One subsystem of EMBL GEMs Algibacter alginicilyticus HZ22, a genome-scale metabolic model of Algibacter alginicilyticus HZ22: 57 reactions and 5 genes.
The model file names no subsystems; reactions are grouped by the subsystem or pathway that their identifiers have in BiGG, VMH, KEGG or MetaCyc, so a group may be only a fragment of its pathway.

- Acetate [extracellular space] <-> Acetate [periplasm]. Acetate transport via diffusion (extracellular to periplasm), encoded by WP_054728188.1 or WP_054728316.1.
- D-Alanyl-D-alanine [extracellular space] <-> D-Alanyl-D-alanine [periplasm]. D-alanyl-D-alanine (DalaDala) transport via diffusion (extracellular to periplasm), no gene assigned.
- N-Acetyl-D-glucosamine(anhydrous)N-Acetylmuramic acid [extracellular space] <-> N-Acetyl-D-glucosamine(anhydrous)N-Acetylmuramic acid [periplasm]. GlcNAc-anhMurNAc transport via diffusion (extracellular to periplasm), no gene assigned.
- L-Asparagine [extracellular space] <-> L-Asparagine [periplasm]. L-asparagine transport via diffusion (extracellular to periplasm), no gene assigned.
- Arsenite [extracellular space] <-> Arsenite [periplasm]. Arsenite transport via diffusion (extracellular to periplasm), no gene assigned.
- L-Aspartate [extracellular space] <-> L-Aspartate [periplasm]. L-aspartate transport via diffusion (extracellular to periplasm), no gene assigned.
- Butyrate (n-C4:0) [extracellular space] <-> Butyrate (n-C4:0) [periplasm]. Butyrate transport via diffusion (extracellular to periplasm), encoded by WP_054728188.1 or WP_054728316.1.
- Calcium [extracellular space] <-> Calcium [periplasm]. Calcium (Ca+2) transport via diffusion (extracellular to periplasm) (EC 3.6.3.8), encoded by WP_054728188.1 or WP_054728316.1.
- Cadmium [extracellular space] <-> Cadmium [periplasm]. Cadmium (Cd+2) transport via diffusion (extracellular to periplasm), encoded by WP_054728188.1 or WP_054728316.1.
- Cellobiose [extracellular space] <-> Cellobiose [periplasm]. Cellobiose transport transport via diffusion extracellular to periplasm, encoded by WP_082379429.1.
- Cellobiose [periplasm] -> Cellobiose [cytosol]. Cellobiose transport via permease, no gene assigned.
- Chloride [extracellular space] <-> Chloride [periplasm]. Chloride (Cl-1) transport via diffusion (extracellular to periplasm), encoded by WP_054728188.1 or WP_054728316.1.
- CO2 [extracellular space] <-> CO2 [periplasm]. CO2 transport via diffusion (extracellular to periplasm), encoded by WP_054728188.1 or WP_054728316.1.
- Cu2+ [extracellular space] <-> Cu2+ [periplasm]. Copper (Cu+2) transport via diffusion (extracellular to periplasm), encoded by WP_054728188.1 or WP_054728316.1.
- D Arabinose [extracellular space] <-> D Arabinose [periplasm]. D-arabinose transport via diffusion (extracellular to periplasm), encoded by WP_082379429.1.
- Decanoate (n-C10:0) [extracellular space] <-> Decanoate (n-C10:0) [periplasm]. Decanoate transport via diffusion (extracellular to periplasm), no gene assigned.
- Deoxyribose [extracellular space] <-> Deoxyribose [periplasm]. Deoxyribose transport via diffusion extracellular to periplasm, no gene assigned.
- Ethanol [extracellular space] <-> Ethanol [periplasm]. Ethanol transport via diffusion (extracellular to periplasm), encoded by WP_054728188.1 or WP_054728316.1.
- Fe2+ [extracellular space] <-> Fe2+ [periplasm]. Iron (II) transport via diffusion (extracellular to periplasm), encoded by WP_054728188.1 or WP_054728316.1.
- Fe3+ [extracellular space] <-> Fe3+ [periplasm]. Iron (III) transport via diffusion (extracellular to periplasm), encoded by WP_054728188.1 or WP_054728316.1.
- Formate [extracellular space] <-> Formate [periplasm]. Formate transport via diffusion (extracellular to periplasm), encoded by WP_054728188.1 or WP_054728316.1.
- L-Fucose [extracellular space] <-> L-Fucose [periplasm]. L-fucose transport via diffusion (extracellular to periplasm), no gene assigned.
- D-Glucose 1-phosphate [extracellular space] <-> D-Glucose 1-phosphate [periplasm]. D-glucose 1-phosphate transport via diffusion, no gene assigned.
- Sn-Glycero-3-phosphoethanolamine [extracellular space] <-> Sn-Glycero-3-phosphoethanolamine [periplasm]. Glycero-3-phosphoethanolamine transport via diffusion (extracellular to periplasm), no gene assigned.
- Alpha-D-Galactose 1-phosphate [extracellular space] <-> Alpha-D-Galactose 1-phosphate [periplasm]. D-galactose 1-phosphate transport via diffusion (extracellular to periplasm), no gene assigned.
- D-Galacturonate [extracellular space] <-> D-Galacturonate [periplasm]. D-galacturonate transport via diffusion (extracellular to periplasm), encoded by WP_054728188.1 or WP_054728316.1.
- D-Gluconate [extracellular space] <-> D-Gluconate [periplasm]. D-gluconate transport via diffusion (extracellular to periplasm), no gene assigned.
- D-Glucuronate [extracellular space] <-> D-Glucuronate [periplasm]. D-glucuronat transport via diffusion (extracellular to periplasm), encoded by WP_054728188.1 or WP_054728316.1.
- L-Glutamine [extracellular space] <-> L-Glutamine [periplasm]. L-glutamine transport via diffusion (extracellular to periplasm), no gene assigned.
- Glycerol [extracellular space] <-> Glycerol [periplasm]. Glycerol transport via diffusion (extracellular to periplasm), encoded by WP_054728188.1 or WP_054728316.1.
- Reduced glutathione [extracellular space] <-> Reduced glutathione [periplasm]. Glutathione transport via diffusion (extracellular to periplasm), no gene assigned.
- H2O [extracellular space] <-> H2O [periplasm]. H2O transport via diffusion (extracellular to periplasm), encoded by WP_054725695.1 or WP_054727782.1 or WP_054728188.1 or WP_054728316.1 (can also be spontaneous).
- H2 [extracellular space] <-> H2 [periplasm]. Hydrogen transport via diffusion (extracellular to periplasm), encoded by WP_054728188.1 or WP_054728316.1.
- H+ [extracellular space] <-> H+ [periplasm]. Proton transport via diffusion (extracellular to periplasm), encoded by WP_054728188.1 or WP_054728316.1.
- L-Isoleucine [extracellular space] <-> L-Isoleucine [periplasm]. L-isoleucine transport via diffusion (extracellular to periplasm), encoded by WP_054728188.1 or WP_054728316.1.
- Myo-Inositol [extracellular space] <-> Myo-Inositol [periplasm]. Inositol transport via diffusion (extracellular to periplasm), no gene assigned.
- Potassium [extracellular space] <-> Potassium [periplasm]. Potassium transport via diffusion (extracellular to periplasm), encoded by WP_054728188.1 or WP_054728316.1.
- L-alanine-L-glutamate [extracellular space] <-> L-alanine-L-glutamate [periplasm]. L-alanyl-L-glutamate transport via diffusion (extracellular to periplasm), no gene assigned.
- Lactose [extracellular space] <-> Lactose [periplasm]. Lactose transport via diffusion (extracellular to periplasm), no gene assigned.
- L-Leucine [extracellular space] <-> L-Leucine [periplasm]. L-leucine transport via diffusion (extracellular to periplasm), encoded by WP_054728188.1 or WP_054728316.1.
- Methanol [extracellular space] <-> Methanol [periplasm]. Methanol transport via diffusion (extracellular to periplasm), encoded by WP_054728188.1 or WP_054728316.1.
- Magnesium [extracellular space] <-> Magnesium [periplasm]. Magnesium (Mg+2) transport via diffusion (extracellular to periplasm), encoded by WP_054728188.1 or WP_054728316.1.
- Sodium [extracellular space] <-> Sodium [periplasm]. Sodium transport via diffusion (extracellular to periplasm), encoded by WP_054728188.1 or WP_054728316.1.
- Ammonium [extracellular space] <-> Ammonium [periplasm]. Ammonia transport via diffusion (extracellular to periplasm), encoded by WP_054728188.1 or WP_054728316.1 (can also be spontaneous).
- Nickel [extracellular space] <-> Nickel [periplasm]. Nickel transport via diffusion (extracellular to periplasm), encoded by WP_054728188.1 or WP_054728316.1.
- Nitrite [extracellular space] <-> Nitrite [periplasm]. Nitrite transport via diffusion (extracellular to periplasm), encoded by WP_054728188.1 or WP_054728316.1.
- Nitrate [extracellular space] <-> Nitrate [periplasm]. Nitrate transport via diffusion (extracellular to periplasm), encoded by WP_054728188.1 or WP_054728316.1.
- Octanoate (n-C8:0) [extracellular space] <-> Octanoate (n-C8:0) [periplasm]. Octanoate transport via diffusion (extracellular to periplasm), no gene assigned.
- Phosphate [extracellular space] <-> Phosphate [periplasm]. Phosphate transport via diffusion (extracellular to periplasm), encoded by WP_054728188.1 or WP_054728316.1.
- Propionate (n-C3:0) [extracellular space] <-> Propionate (n-C3:0) [periplasm]. Propionate transport via diffusion, encoded by WP_054728188.1 or WP_054728316.1.
- L-Prolinylglycine [extracellular space] <-> L-Prolinylglycine [periplasm]. L-Prolinylglycine transport via diffusion (extracellular to periplasm), no gene assigned.
- Pyruvate [extracellular space] <-> Pyruvate [periplasm]. Pyruvate transport via diffusion (extracellular to periplasm), encoded by WP_054728188.1 or WP_054728316.1.
- Raffinose [extracellular space] <-> Raffinose [periplasm]. Raffinose transport transport via diffusion extracellular to periplasm, encoded by WP_082379429.1.
- Sulfate [extracellular space] <-> Sulfate [periplasm]. Sulfate transport via diffusion (extracellular to periplasm), encoded by WP_054728188.1 or WP_054728316.1.
- L-Valine [extracellular space] <-> L-Valine [periplasm]. L-valine transport via diffusion (extracellular to periplasm), encoded by WP_054728188.1 or WP_054728316.1.
- D-Xylose [extracellular space] <-> D-Xylose [periplasm]. D-xylose transport via diffusion (extracellular to periplasm), no gene assigned.
- Zinc [extracellular space] <-> Zinc [periplasm]. Zinc (Zn+2) transport via diffusion (extracellular to periplasm), encoded by WP_054728188.1 or WP_054728316.1.

Subsystem: Transport, Outer Membrane Porin